One subsystem of AGORA2 Enterococcus saccharolyticus DSM8903, a genome-scale metabolic model of Enterococcus saccharolyticus DSM8903, version 2.01: 14 reactions and 14 genes.

- ATP + 5-Phospho-alpha-D-ribose 1-diphosphate => Diphosphate + 1-(5-Phosphoribosyl)-ATP in the cytosol. ATP phosphoribosyltransferase (EC 2.4.2.17), encoded by g.1031.peg.1841 or (unknown gene and g.1031.peg.1978).
- H2O + 1-(5-Phosphoribosyl)-ATP => H+ + Diphosphate + 1-(5-Phosphoribosyl)-AMP in the cytosol. phosphoribosyl-ATP pyrophosphatase (EC 3.6.1.31), encoded by g.1031.peg.1489 and g.1031.peg.1489.
- H2O + 1-(5-Phosphoribosyl)-AMP => 1-(5-Phosphoribosyl)-5-[(5-phosphoribosylamino)methylideneamino]imidazole-4-carboxamide in the cytosol. phosphoribosyl-AMP cyclohydrolase (EC 3.5.4.19), encoded by g.1031.peg.1489 and g.1031.peg.1489.
- 1-(5-Phosphoribosyl)-5-[(5-phosphoribosylamino)methylideneamino]imidazole-4-carboxamide <=> 5-[(5-phospho-1-deoxyribulos-1-ylamino)methylideneamino]-1-(5-phosphoribosyl)imidazole-4-carboxamide in the cytosol. 1-(5-phosphoribosyl)-5-[(5-phosphoribosylamino)methylideneamino)imidazole-4-carboxamide isomerase (EC 5.3.1.16), encoded by g.1031.peg.1685.
- L-glutamine + 5-[(5-phospho-1-deoxyribulos-1-ylamino)methylideneamino]-1-(5-phosphoribosyl)imidazole-4-carboxamide => 5-Amino-1-(5-Phospho-D-ribosyl)imidazole-4-carboxamide + D-erythro-1-(Imidazol-4-yl)glycerol 3-phosphate + L-glutamate + H+ in the cytosol. Imidazole-glycerol-3-phosphate synthase (EC 2.4.2.-), encoded by g.1031.peg.1421 and g.1031.peg.1006.
- D-erythro-1-(Imidazol-4-yl)glycerol 3-phosphate => H2O + 3-(Imidazol-4-yl)-2-oxopropyl phosphate in the cytosol. imidazoleglycerol-phosphate dehydratase (EC 4.2.1.19), encoded by g.1031.peg.1714.
- 2-Oxoglutarate + L-Histidinol phosphate <=> L-glutamate + 3-(Imidazol-4-yl)-2-oxopropyl phosphate in the cytosol. Histidinol-phosphate aminotransferase (EC 2.6.1.9), encoded by unknown gene and g.1031.peg.1023.
- H2O + L-Histidinol phosphate => L-Histidinol + phosphate in the cytosol. histidinol-phosphatase (EC 3.1.3.15), encoded by g.1031.peg.1796.
- H2O + L-Histidinol + 2 NAD+ => 3 H+ + L-histidine + 2 NADH in the cytosol. histidinol dehydrogenase (EC 1.1.1.23), encoded by g.1031.peg.1152.
- L-Histidinol + NAD+ <=> H+ + L-Histidinal + NADH in the cytosol. L-histidinol:NAD+ oxidoreductase, encoded by g.1031.peg.1152 or g.1031.peg.1152.
- H2O + L-Histidinal + NAD+ => 2 H+ + L-histidine + NADH in the cytosol. L-histidinal:NAD+ oxidoreductase, encoded by g.1031.peg.1152 or g.1031.peg.1152.
- H2O + Indole-3-acetamide => indole-3-acetate + Ammonium in the cytosol. iad[c] amidohydrolase (EC 3.5.1.4), encoded by g.1031.peg.484 or g.1031.peg.2374.
- 4-Imidazolone-5-propanoate + H2O => N-Formimidoyl-L-glutamate + H+ in the cytosol. Imidazolonepropionase (EC 3.5.2.7), encoded by g.1031.peg.2206.
- N-Formimidoyl-L-glutamate + H2O + H+ => Formamide + L-glutamate in the cytosol. formimidoylglutamase (EC 3.5.3.8), encoded by g.1031.peg.1440.

Subsystem: Histidine metabolism